Folate metabolism in Megasphaera nov ERR1022370
Subsystem of AGORA2 Megasphaera nov ERR1022370, a genome-scale metabolic model of Megasphaera nov ERR1022370, version 2.01. It holds 20 reactions and 13 genes.
Reactions are grouped by the subsystem they have in other AGORA2 strains.

reaction | equation | compartment | EC | gene rule | PMID
ADCS: 4-amino-4-deoxychorismate synthase | chorismate + L-glutamine → 4-amino-4-deoxychorismate + L-glutamate | cytoplasm | 2.6.1.85 | ERR1022370.contigs.RAST.CDS.1809 | -
DHFS: dihydrofolate synthase | ATP + Dihydropteroate + L-glutamate → ADP + 7,8-Dihydrofolate + H+ + phosphate | cytoplasm | 6.3.2.12 | ERR1022370.contigs.RAST.CDS.800 and ERR1022370.contigs.RAST.CDS.800 | -
DHFOR2: dihydrofolate reductase | 7,8-Dihydrofolate + NADP+ ⇌ Folate + NADPH | cytoplasm | 1.5.1.3 | ERR1022370.contigs.RAST.CDS.255 | -
DHFR: Dihydrofolate Reductase | 7,8-Dihydrofolate + H+ + NADPH ⇌ NADP+ + 5,6,7,8-Tetrahydrofolate | cytoplasm | 1.5.1.3 | ERR1022370.contigs.RAST.CDS.255 | -
FPGS_tm: TetrahydrofolateL-glutamate gamma-ligase (ADP-forming) | ATP + L-glutamate + 5,6,7,8-Tetrahydrofolate → ADP + H+ + phosphate + Tetrahydrofolyl-[Glu](2) | cytoplasm | 6.3.2.17 | ERR1022370.contigs.RAST.CDS.800 and ERR1022370.contigs.RAST.CDS.800 | -
FTHFL: Formate-Tetrahydrofolate Ligase | ATP + Formate + 5,6,7,8-Tetrahydrofolate → 10-Formyltetrahydrofolate + ADP + phosphate | cytoplasm | 6.3.2.17 | ERR1022370.contigs.RAST.CDS.2390 | -
FPGS7: Folylpolyglutamate Synthetase (10Fthf) | 10-Formyltetrahydrofolate + ATP + 4 L-glutamate → 10-formyltetrahydrofolate-[Glu](5) + ADP + 3 H2O + H+ + phosphate | cytoplasm | 6.3.2.17 | ERR1022370.contigs.RAST.CDS.800 and ERR1022370.contigs.RAST.CDS.800 | -
MTHFC: Methenyltetrahydrofolate Cyclohydrolase | H2O + 5,10-Methenyltetrahydrofolate ⇌ 10-Formyltetrahydrofolate + H+ | cytoplasm | 3.5.4.9 | ERR1022370.contigs.RAST.CDS.2390 or (ERR1022370.contigs.RAST.CDS.662 and ERR1022370.contigs.RAST.CDS.662) | -
DHNPA: dihydroneopterin aldolase | Dihydroneopterin → 2-Amino-4-hydroxy-6-hydroxymethyl-7,8-dihydropteridine + glycolaldehyde | cytoplasm | 4.1.2.25 | ERR1022370.contigs.RAST.CDS.1235 | -
DHPS: dihydropteroate synthase | 2-Amino-4-hydroxy-6-hydroxymethyl-7,8-dihydropteridine + 4-Aminobenzoate → Dihydropteroate + H2O | cytoplasm | 2.5.1.15 | ERR1022370.contigs.RAST.CDS.2147 | -
HPPK: 2-amino-4-hydroxy-6-hydroxymethyldihydropteridine diphosphokinase | 2-Amino-4-hydroxy-6-hydroxymethyl-7,8-dihydropteridine + ATP → 2-Amino-4-hydroxy-6-hydroxymethyl-7,8-dihydropteridine diphosphate + AMP + H+ | cytoplasm | 2.7.6.3 | ERR1022370.contigs.RAST.CDS.1234 | -
FOLD3: dihydropteroate synthase | 2-Amino-4-hydroxy-6-hydroxymethyl-7,8-dihydropteridine diphosphate + 4-Aminobenzoate → Dihydropteroate + Diphosphate | cytoplasm | 2.5.1.15 | ERR1022370.contigs.RAST.CDS.2147 | -
FORTHFC: Formiminotetrahydrofolate Cyclodeaminase (Ec 4.3.1.4) | 5-Formiminotetrahydrofolate + 2 H+ ⇌ 5,10-Methenyltetrahydrofolate + Ammonium | cytoplasm | 3.2.1.18 | ERR1022370.contigs.RAST.CDS.2389 | -
MTHFD: Methylenetetrahydrofolate Dehydrogenase (NADP) | 5,10-Methylenetetrahydrofolate + NADP+ ⇌ 5,10-Methenyltetrahydrofolate + NADPH | cytoplasm | 1.5.1.5 | ERR1022370.contigs.RAST.CDS.662 and ERR1022370.contigs.RAST.CDS.662 | -
FTHFCL: 5-Formethyltetrahydrofolate Cyclo-Ligase | 5-formyltetrahydrofolate(2-) + ATP → ADP + 5,10-Methenyltetrahydrofolate + phosphate | cytoplasm | 6.3.3.2 | ERR1022370.contigs.RAST.CDS.1802 | -
METFR: methylenetetrahydrofolate reductase NADPH2 | 5-Methyltetrahydrofolate + NADP+ ⇌ 2 H+ + 5,10-Methylenetetrahydrofolate + NADPH | cytoplasm | 1.5.1.20 | ERR1022370.contigs.RAST.CDS.2234 | -
r0120: GTP 7, 8-8, 9-Dihydrolase | GTP + H2O → Formamidopyrimidine nucleoside triphosphate | cytoplasm | 3.5.4.16 | ERR1022370.contigs.RAST.CDS.1236 or ERR1022370.contigs.RAST.CDS.2190 | -
r0775: Formamidopyrimidine Nucleoside Triphosphate 7, 8-8, 9-Dihydrolase | Formamidopyrimidine nucleoside triphosphate + H2O → 2,5-Diaminopyrimidine nucleoside triphosphate + Formate + H+ | cytoplasm | 3.5.4.16 | ERR1022370.contigs.RAST.CDS.2190 or ERR1022370.contigs.RAST.CDS.1236 | -
r0777: GTP 7, 8-8, 9-Dihydrolase | 2,5-Diaminopyrimidine nucleoside triphosphate → 2,5-Diamino-6-(5-triphosphoryl-3,4-trihydroxy-2-oxopentyl)- amino-4-oxopyrimidine | cytoplasm | 3.5.4.16 | ERR1022370.contigs.RAST.CDS.2190 or ERR1022370.contigs.RAST.CDS.1236 | -
r0708: 2-Amino-4-Hydroxy-6- (Erythro-1, 2, 3-Trihydroxypropyl) Dihydropteridine Triphosphate 7, 8-8, 9-Dihydrolase | 7,8-dihydroneopterin 3-triphosphate(4-) + H2O → 2,5-Diamino-6-(5-triphosphoryl-3,4-trihydroxy-2-oxopentyl)- amino-4-oxopyrimidine | cytoplasm | 3.5.4.16 | ERR1022370.contigs.RAST.CDS.1236 or ERR1022370.contigs.RAST.CDS.2190 | -